Model Exported from COBRA Toolbox (emilpaulitz/PCM): Water-water cycle (part 16 of 17)
Organism: an organism or community that the file does not name
8 reactions and 67 genes.

- Oxidized ferredoxin + Photon + Reduced plastocyanin => Reduced ferredoxin + Oxidized plastocyanin in the chloroplast. photosystem I (EC 1.97.1.12), encoded by (ATSah_0_CG10650 and ATSah_0_CG10680 and ATSah_0_1G17180 and ATSah_0_1G37070 and ATSah_0_1G37990 and ATSah_0_1G50100 and ATSah_0_2G46910 and ATSah_0_3G25290 and ATSah_0_4G13720 and ATSah_0_4G20600 and ATSah_0_4G37200 and ATSah_0_5G62160 and AtCg00510 and AtCg00630 and AtCg01060) or (ATSah_0_CG10640 and ATSah_0_CG10690 and ATSah_0_1G17180 and ATSah_0_1G37070 and ATSah_0_1G37990 and ATSah_0_1G50100 and ATSah_0_2G46910 and ATSah_0_3G25290 and ATSah_0_4G13720 and ATSah_0_4G20600 and ATSah_0_4G37200 and ATSah_0_5G62160 and AtCg00510 and AtCg00630 and AtCg01060) or (ATSah_0_CG10640 and ATSah_0_CG10650 and ATSah_0_1G17180 and ATSah_0_1G37070 and ATSah_0_1G37990 and ATSah_0_1G50100 and ATSah_0_2G46910 and ATSah_0_3G25290 and ATSah_0_4G13720 and ATSah_0_4G20600 and ATSah_0_4G37200 and ATSah_0_5G62160 and AtCg00510 and AtCg00630 and AtCg01060) or (ATSah_0_CG10590 and ATSah_0_CG10680 and ATSah_0_1G17180 and ATSah_0_1G37070 and ATSah_0_1G37990 and ATSah_0_1G50100 and ATSah_0_2G46910 and ATSah_0_3G25290 and ATSah_0_4G13720 and ATSah_0_4G20600 and ATSah_0_4G37200 and ATSah_0_5G62160 and AtCg00510 and AtCg00630 and AtCg01060) or (ATSah_0_CG10580 and ATSah_0_CG10690 and ATSah_0_1G17180 and ATSah_0_1G37070 and ATSah_0_1G37990 and ATSah_0_1G50100 and ATSah_0_2G46910 and ATSah_0_3G25290 and ATSah_0_4G13720 and ATSah_0_4G20600 and ATSah_0_4G37200 and ATSah_0_5G62160 and AtCg00510 and AtCg00630 and AtCg01060) or (ATSah_0_CG10590 and ATSah_0_CG10640 and ATSah_0_1G17180 and ATSah_0_1G37070 and ATSah_0_1G37990 and ATSah_0_1G50100 and ATSah_0_2G46910 and ATSah_0_3G25290 and ATSah_0_4G13720 and ATSah_0_4G20600 and ATSah_0_4G37200 and ATSah_0_5G62160 and AtCg00510 and AtCg00630 and AtCg01060) or (ATSah_0_CG10580 and ATSah_0_CG10650 and ATSah_0_1G17180 and ATSah_0_1G37070 and ATSah_0_1G37990 and ATSah_0_1G50100 and ATSah_0_2G46910 and ATSah_0_3G25290 and ATSah_0_4G13720 and ATSah_0_4G20600 and ATSah_0_4G37200 and ATSah_0_5G62160 and AtCg00510 and AtCg00630 and AtCg01060) or (ATSah_0_CG10510 and ATSah_0_CG10680 and ATSah_0_1G17180 and ATSah_0_1G37070 and ATSah_0_1G37990 and ATSah_0_1G50100 and ATSah_0_2G46910 and ATSah_0_3G25290 and ATSah_0_4G13720 and ATSah_0_4G20600 and ATSah_0_4G37200 and ATSah_0_5G62160 and AtCg00510 and AtCg00630 and AtCg01060) or (ATSah_0_CG10500 and ATSah_0_CG10690 and ATSah_0_1G17180 and ATSah_0_1G37070 and ATSah_0_1G37990 and ATSah_0_1G50100 and ATSah_0_2G46910 and ATSah_0_3G25290 and ATSah_0_4G13720 and ATSah_0_4G20600 and ATSah_0_4G37200 and ATSah_0_5G62160 and AtCg00510 and AtCg00630 and AtCg01060) or (ATSah_0_CG10580 and ATSah_0_CG10590 and ATSah_0_1G17180 and ATSah_0_1G37070 and ATSah_0_1G37990 and ATSah_0_1G50100 and ATSah_0_2G46910 and ATSah_0_3G25290 and ATSah_0_4G13720 and ATSah_0_4G20600 and ATSah_0_4G37200 and ATSah_0_5G62160 and AtCg00510 and AtCg00630 and AtCg01060) or (ATSah_0_CG10510 and ATSah_0_CG10640 and ATSah_0_1G17180 and ATSah_0_1G37070 and ATSah_0_1G37990 and ATSah_0_1G50100 and ATSah_0_2G46910 and ATSah_0_3G25290 and ATSah_0_4G13720 and ATSah_0_4G20600 and ATSah_0_4G37200 and ATSah_0_5G62160 and AtCg00510 and AtCg00630 and AtCg01060) or (ATSah_0_CG10500 and ATSah_0_CG10650 and ATSah_0_1G17180 and ATSah_0_1G37070 and ATSah_0_1G37990 and ATSah_0_1G50100 and ATSah_0_2G46910 and ATSah_0_3G25290 and ATSah_0_4G13720 and ATSah_0_4G20600 and ATSah_0_4G37200 and ATSah_0_5G62160 and AtCg00510 and AtCg00630 and AtCg01060) or (ATSah_0_CG10510 and ATSah_0_CG10580 and ATSah_0_1G17180 and ATSah_0_1G37070 and ATSah_0_1G37990 and ATSah_0_1G50100 and ATSah_0_2G46910 and ATSah_0_3G25290 and ATSah_0_4G13720 and ATSah_0_4G20600 and ATSah_0_4G37200 and ATSah_0_5G62160 and AtCg00510 and AtCg00630 and AtCg01060) or (ATSah_0_CG10500 and ATSah_0_CG10590 and ATSah_0_1G17180 and ATSah_0_1G37070 and ATSah_0_1G37990 and ATSah_0_1G50100 and ATSah_0_2G46910 and ATSah_0_3G25290 and ATSah_0_4G13720 and ATSah_0_4G20600 and ATSah_0_4G37200 and ATSah_0_5G62160 and AtCg00510 and AtCg00630 and AtCg01060) or (ATSah_0_CG10500 and ATSah_0_CG10510 and ATSah_0_1G17180 and ATSah_0_1G37070 and ATSah_0_1G37990 and ATSah_0_1G50100 and ATSah_0_2G46910 and ATSah_0_3G25290 and ATSah_0_4G13720 and ATSah_0_4G20600 and ATSah_0_4G37200 and ATSah_0_5G62160 and AtCg00510 and AtCg00630 and AtCg01060) or (ATSah_0_CG10220 and ATSah_0_CG10690 and ATSah_0_1G17180 and ATSah_0_1G37070 and ATSah_0_1G37990 and ATSah_0_1G50100 and ATSah_0_2G46910 and ATSah_0_3G25290 and ATSah_0_4G13720 and ATSah_0_4G20600 and ATSah_0_4G37200 and ATSah_0_5G62160 and AtCg00510 and AtCg00630 and AtCg01060) or (ATSah_0_CG10220 and ATSah_0_CG10650 and ATSah_0_1G17180 and ATSah_0_1G37070 and ATSah_0_1G37990 and ATSah_0_1G50100 and ATSah_0_2G46910 and ATSah_0_3G25290 and ATSah_0_4G13720 and ATSah_0_4G20600 and ATSah_0_4G37200 and ATSah_0_5G62160 and AtCg00510 and AtCg00630 and AtCg01060) or (ATSah_0_CG10220 and ATSah_0_CG10590 and ATSah_0_1G17180 and ATSah_0_1G37070 and ATSah_0_1G37990 and ATSah_0_1G50100 and ATSah_0_2G46910 and ATSah_0_3G25290 and ATSah_0_4G13720 and ATSah_0_4G20600 and ATSah_0_4G37200 and ATSah_0_5G62160 and AtCg00510 and AtCg00630 and AtCg01060) or (ATSah_0_CG10220 and ATSah_0_CG10510 and ATSah_0_1G17180 and ATSah_0_1G37070 and ATSah_0_1G37990 and ATSah_0_1G50100 and ATSah_0_2G46910 and ATSah_0_3G25290 and ATSah_0_4G13720 and ATSah_0_4G20600 and ATSah_0_4G37200 and ATSah_0_5G62160 and AtCg00510 and AtCg00630 and AtCg01060) or (ATSah_0_CG10680 and ATSah_0_CG10690 and ATSah_0_1G17180 and ATSah_0_1G37070 and ATSah_0_1G37990 and ATSah_0_1G47530 and ATSah_0_1G50100 and ATSah_0_2G46910 and ATSah_0_4G13720 and ATSah_0_4G20600 and ATSah_0_4G37200 and ATSah_0_5G62160 and AtCg00510 and AtCg00630 and AtCg01060) or (ATSah_0_CG10650 and ATSah_0_CG10680 and ATSah_0_1G17180 and ATSah_0_1G37070 and ATSah_0_1G37990 and ATSah_0_1G47530 and ATSah_0_1G50100 and ATSah_0_2G46910 and ATSah_0_4G13720 and ATSah_0_4G20600 and ATSah_0_4G37200 and ATSah_0_5G62160 and AtCg00510 and AtCg00630 and AtCg01060) or (ATSah_0_CG10640 and ATSah_0_CG10690 and ATSah_0_1G17180 and ATSah_0_1G37070 and ATSah_0_1G37990 and ATSah_0_1G47530 and ATSah_0_1G50100 and ATSah_0_2G46910 and ATSah_0_4G13720 and ATSah_0_4G20600 and ATSah_0_4G37200 and ATSah_0_5G62160 and AtCg00510 and AtCg00630 and AtCg01060) or (ATSah_0_CG10640 and ATSah_0_CG10650 and ATSah_0_1G17180 and ATSah_0_1G37070 and ATSah_0_1G37990 and ATSah_0_1G47530 and ATSah_0_1G50100 and ATSah_0_2G46910 and ATSah_0_4G13720 and ATSah_0_4G20600 and ATSah_0_4G37200 and ATSah_0_5G62160 and AtCg00510 and AtCg00630 and AtCg01060) or (ATSah_0_CG10590 and ATSah_0_CG10680 and ATSah_0_1G17180 and ATSah_0_1G37070 and ATSah_0_1G37990 and ATSah_0_1G47530 and ATSah_0_1G50100 and ATSah_0_2G46910 and ATSah_0_4G13720 and ATSah_0_4G20600 and ATSah_0_4G37200 and ATSah_0_5G62160 and AtCg00510 and AtCg00630 and AtCg01060) or (ATSah_0_CG10580 and ATSah_0_CG10690 and ATSah_0_1G17180 and ATSah_0_1G37070 and ATSah_0_1G37990 and ATSah_0_1G47530 and ATSah_0_1G50100 and ATSah_0_2G46910 and ATSah_0_4G13720 and ATSah_0_4G20600 and ATSah_0_4G37200 and ATSah_0_5G62160 and AtCg00510 and AtCg00630 and AtCg01060) or (ATSah_0_CG10590 and ATSah_0_CG10640 and ATSah_0_1G17180 and ATSah_0_1G37070 and ATSah_0_1G37990 and ATSah_0_1G47530 and ATSah_0_1G50100 and ATSah_0_2G46910 and ATSah_0_4G13720 and ATSah_0_4G20600 and ATSah_0_4G37200 and ATSah_0_5G62160 and AtCg00510 and AtCg00630 and AtCg01060) or (ATSah_0_CG10580 and ATSah_0_CG10650 and ATSah_0_1G17180 and ATSah_0_1G37070 and ATSah_0_1G37990 and ATSah_0_1G47530 and ATSah_0_1G50100 and ATSah_0_2G46910 and ATSah_0_4G13720 and ATSah_0_4G20600 and ATSah_0_4G37200 and ATSah_0_5G62160 and AtCg00510 and AtCg00630 and AtCg01060) or (ATSah_0_CG10510 and ATSah_0_CG10680 and ATSah_0_1G17180 and ATSah_0_1G37070 and ATSah_0_1G37990 and ATSah_0_1G47530 and ATSah_0_1G50100 and ATSah_0_2G46910 and ATSah_0_4G13720 and ATSah_0_4G20600 and ATSah_0_4G37200 and ATSah_0_5G62160 and AtCg00510 and AtCg00630 and AtCg01060) or (ATSah_0_CG10500 and ATSah_0_CG10690 and ATSah_0_1G17180 and ATSah_0_1G37070 and ATSah_0_1G37990 and ATSah_0_1G47530 and ATSah_0_1G50100 and ATSah_0_2G46910 and ATSah_0_4G13720 and ATSah_0_4G20600 and ATSah_0_4G37200 and ATSah_0_5G62160 and AtCg00510 and AtCg00630 and AtCg01060) or (ATSah_0_CG10580 and ATSah_0_CG10590 and ATSah_0_1G17180 and ATSah_0_1G37070 and ATSah_0_1G37990 and ATSah_0_1G47530 and ATSah_0_1G50100 and ATSah_0_2G46910 and ATSah_0_4G13720 and ATSah_0_4G20600 and ATSah_0_4G37200 and ATSah_0_5G62160 and AtCg00510 and AtCg00630 and AtCg01060) or (ATSah_0_CG10510 and ATSah_0_CG10640 and ATSah_0_1G17180 and ATSah_0_1G37070 and ATSah_0_1G37990 and ATSah_0_1G47530 and ATSah_0_1G50100 and ATSah_0_2G46910 and ATSah_0_4G13720 and ATSah_0_4G20600 and ATSah_0_4G37200 and ATSah_0_5G62160 and AtCg00510 and AtCg00630 and AtCg01060) or (ATSah_0_CG10500 and ATSah_0_CG10650 and ATSah_0_1G17180 and ATSah_0_1G37070 and ATSah_0_1G37990 and ATSah_0_1G47530 and ATSah_0_1G50100 and ATSah_0_2G46910 and ATSah_0_4G13720 and ATSah_0_4G20600 and ATSah_0_4G37200 and ATSah_0_5G62160 and AtCg00510 and AtCg00630 and AtCg01060) or (ATSah_0_CG10510 and ATSah_0_CG10580 and ATSah_0_1G17180 and ATSah_0_1G37070 and ATSah_0_1G37990 and ATSah_0_1G47530 and ATSah_0_1G50100 and ATSah_0_2G46910 and ATSah_0_4G13720 and ATSah_0_4G20600 and ATSah_0_4G37200 and ATSah_0_5G62160 and AtCg00510 and AtCg00630 and AtCg01060) or (ATSah_0_CG10500 and ATSah_0_CG10590 and ATSah_0_1G17180 and ATSah_0_1G37070 and ATSah_0_1G37990 and ATSah_0_1G47530 and ATSah_0_1G50100 and ATSah_0_2G46910 and ATSah_0_4G13720 and ATSah_0_4G20600 and ATSah_0_4G37200 and ATSah_0_5G62160 and AtCg00510 and AtCg00630 and AtCg01060) or (ATSah_0_CG10500 and ATSah_0_CG10510 and ATSah_0_1G17180 and ATSah_0_1G37070 and ATSah_0_1G37990 and ATSah_0_1G47530 and ATSah_0_1G50100 and ATSah_0_2G46910 and ATSah_0_4G13720 and ATSah_0_4G20600 and ATSah_0_4G37200 and ATSah_0_5G62160 and AtCg00510 and AtCg00630 and AtCg01060) or (ATSah_0_CG10220 and ATSah_0_CG10690 and ATSah_0_1G17180 and ATSah_0_1G37070 and ATSah_0_1G37990 and ATSah_0_1G47530 and ATSah_0_1G50100 and ATSah_0_2G46910 and ATSah_0_4G13720 and ATSah_0_4G20600 and ATSah_0_4G37200 and ATSah_0_5G62160 and AtCg00510 and AtCg00630 and AtCg01060) or (ATSah_0_CG10220 and ATSah_0_CG10650 and ATSah_0_1G17180 and ATSah_0_1G37070 and ATSah_0_1G37990 and ATSah_0_1G47530 and ATSah_0_1G50100 and ATSah_0_2G46910 and ATSah_0_4G13720 and ATSah_0_4G20600 and ATSah_0_4G37200 and ATSah_0_5G62160 and AtCg00510 and AtCg00630 and AtCg01060) or (ATSah_0_CG10220 and ATSah_0_CG10590 and ATSah_0_1G17180 and ATSah_0_1G37070 and ATSah_0_1G37990 and ATSah_0_1G47530 and ATSah_0_1G50100 and ATSah_0_2G46910 and ATSah_0_4G13720 and ATSah_0_4G20600 and ATSah_0_4G37200 and ATSah_0_5G62160 and AtCg00510 and AtCg00630 and AtCg01060) or (ATSah_0_CG10220 and ATSah_0_CG10510 and ATSah_0_1G17180 and ATSah_0_1G37070 and ATSah_0_1G37990 and ATSah_0_1G47530 and ATSah_0_1G50100 and ATSah_0_2G46910 and ATSah_0_4G13720 and ATSah_0_4G20600 and ATSah_0_4G37200 and ATSah_0_5G62160 and AtCg00510 and AtCg00630 and AtCg01060) or (ATSah_0_CG10680 and ATSah_0_CG10690 and ATSah_0_1G17180 and ATSah_0_1G37070 and ATSah_0_1G37990 and ATSah_0_1G50100 and ATSah_0_2G21460 and ATSah_0_2G46910 and ATSah_0_3G25290 and ATSah_0_4G13720 and ATSah_0_4G20600 and ATSah_0_5G62160 and AtCg00510 and AtCg00630 and AtCg01060) or (ATSah_0_CG10650 and ATSah_0_CG10680 and ATSah_0_1G17180 and ATSah_0_1G37070 and ATSah_0_1G37990 and ATSah_0_1G50100 and ATSah_0_2G21460 and ATSah_0_2G46910 and ATSah_0_3G25290 and ATSah_0_4G13720 and ATSah_0_4G20600 and ATSah_0_5G62160 and AtCg00510 and AtCg00630 and AtCg01060) or (ATSah_0_CG10640 and ATSah_0_CG10690 and ATSah_0_1G17180 and ATSah_0_1G37070 and ATSah_0_1G37990 and ATSah_0_1G50100 and ATSah_0_2G21460 and ATSah_0_2G46910 and ATSah_0_3G25290 and ATSah_0_4G13720 and ATSah_0_4G20600 and ATSah_0_5G62160 and AtCg00510 and AtCg00630 and AtCg01060) or (ATSah_0_CG10640 and ATSah_0_CG10650 and ATSah_0_1G17180 and ATSah_0_1G37070 and ATSah_0_1G37990 and ATSah_0_1G50100 and ATSah_0_2G21460 and ATSah_0_2G46910 and ATSah_0_3G25290 and ATSah_0_4G13720 and ATSah_0_4G20600 and ATSah_0_5G62160 and AtCg00510 and AtCg00630 and AtCg01060) or (ATSah_0_CG10590 and ATSah_0_CG10680 and ATSah_0_1G17180 and ATSah_0_1G37070 and ATSah_0_1G37990 and ATSah_0_1G50100 and ATSah_0_2G21460 and ATSah_0_2G46910 and ATSah_0_3G25290 and ATSah_0_4G13720 and ATSah_0_4G20600 and ATSah_0_5G62160 and AtCg00510 and AtCg00630 and AtCg01060) or (ATSah_0_CG10580 and ATSah_0_CG10690 and ATSah_0_1G17180 and ATSah_0_1G37070 and ATSah_0_1G37990 and ATSah_0_1G50100 and ATSah_0_2G21460 and ATSah_0_2G46910 and ATSah_0_3G25290 and ATSah_0_4G13720 and ATSah_0_4G20600 and ATSah_0_5G62160 and AtCg00510 and AtCg00630 and AtCg01060) or (ATSah_0_CG10590 and ATSah_0_CG10640 and ATSah_0_1G17180 and ATSah_0_1G37070 and ATSah_0_1G37990 and ATSah_0_1G50100 and ATSah_0_2G21460 and ATSah_0_2G46910 and ATSah_0_3G25290 and ATSah_0_4G13720 and ATSah_0_4G20600 and ATSah_0_5G62160 and AtCg00510 and AtCg00630 and AtCg01060) or (ATSah_0_CG10580 and ATSah_0_CG10650 and ATSah_0_1G17180 and ATSah_0_1G37070 and ATSah_0_1G37990 and ATSah_0_1G50100 and ATSah_0_2G21460 and ATSah_0_2G46910 and ATSah_0_3G25290 and ATSah_0_4G13720 and ATSah_0_4G20600 and ATSah_0_5G62160 and AtCg00510 and AtCg00630 and AtCg01060) or (ATSah_0_CG10510 and ATSah_0_CG10680 and ATSah_0_1G17180 and ATSah_0_1G37070 and ATSah_0_1G37990 and ATSah_0_1G50100 and ATSah_0_2G21460 and ATSah_0_2G46910 and ATSah_0_3G25290 and ATSah_0_4G13720 and ATSah_0_4G20600 and ATSah_0_5G62160 and AtCg00510 and AtCg00630 and AtCg01060) or (ATSah_0_CG10500 and ATSah_0_CG10690 and ATSah_0_1G17180 and ATSah_0_1G37070 and ATSah_0_1G37990 and ATSah_0_1G50100 and ATSah_0_2G21460 and ATSah_0_2G46910 and ATSah_0_3G25290 and ATSah_0_4G13720 and ATSah_0_4G20600 and ATSah_0_5G62160 and AtCg00510 and AtCg00630 and AtCg01060) or (ATSah_0_CG10580 and ATSah_0_CG10590 and ATSah_0_1G17180 and ATSah_0_1G37070 and ATSah_0_1G37990 and ATSah_0_1G50100 and ATSah_0_2G21460 and ATSah_0_2G46910 and ATSah_0_3G25290 and ATSah_0_4G13720 and ATSah_0_4G20600 and ATSah_0_5G62160 and AtCg00510 and AtCg00630 and AtCg01060) or (ATSah_0_CG10510 and ATSah_0_CG10640 and ATSah_0_1G17180 and ATSah_0_1G37070 and ATSah_0_1G37990 and ATSah_0_1G50100 and ATSah_0_2G21460 and ATSah_0_2G46910 and ATSah_0_3G25290 and ATSah_0_4G13720 and ATSah_0_4G20600 and ATSah_0_5G62160 and AtCg00510 and AtCg00630 and AtCg01060) or (ATSah_0_CG10500 and ATSah_0_CG10650 and ATSah_0_1G17180 and ATSah_0_1G37070 and ATSah_0_1G37990 and ATSah_0_1G50100 and ATSah_0_2G21460 and ATSah_0_2G46910 and ATSah_0_3G25290 and ATSah_0_4G13720 and ATSah_0_4G20600 and ATSah_0_5G62160 and AtCg00510 and AtCg00630 and AtCg01060) or (ATSah_0_CG10510 and ATSah_0_CG10580 and ATSah_0_1G17180 and ATSah_0_1G37070 and ATSah_0_1G37990 and ATSah_0_1G50100 and ATSah_0_2G21460 and ATSah_0_2G46910 and ATSah_0_3G25290 and ATSah_0_4G13720 and ATSah_0_4G20600 and ATSah_0_5G62160 and AtCg00510 and AtCg00630 and AtCg01060) or (ATSah_0_CG10500 and ATSah_0_CG10590 and ATSah_0_1G17180 and ATSah_0_1G37070 and ATSah_0_1G37990 and ATSah_0_1G50100 and ATSah_0_2G21460 and ATSah_0_2G46910 and ATSah_0_3G25290 and ATSah_0_4G13720 and ATSah_0_4G20600 and ATSah_0_5G62160 and AtCg00510 and AtCg00630 and AtCg01060) or (ATSah_0_CG10500 and ATSah_0_CG10510 and ATSah_0_1G17180 and ATSah_0_1G37070 and ATSah_0_1G37990 and ATSah_0_1G50100 and ATSah_0_2G21460 and ATSah_0_2G46910 and ATSah_0_3G25290 and ATSah_0_4G13720 and ATSah_0_4G20600 and ATSah_0_5G62160 and AtCg00510 and AtCg00630 and AtCg01060) or (ATSah_0_CG10220 and ATSah_0_CG10690 and ATSah_0_1G17180 and ATSah_0_1G37070 and ATSah_0_1G37990 and ATSah_0_1G50100 and ATSah_0_2G21460 and ATSah_0_2G46910 and ATSah_0_3G25290 and ATSah_0_4G13720 and ATSah_0_4G20600 and ATSah_0_5G62160 and AtCg00510 and AtCg00630 and AtCg01060) or (ATSah_0_CG10220 and ATSah_0_CG10650 and ATSah_0_1G17180 and ATSah_0_1G37070 and ATSah_0_1G37990 and ATSah_0_1G50100 and ATSah_0_2G21460 and ATSah_0_2G46910 and ATSah_0_3G25290 and ATSah_0_4G13720 and ATSah_0_4G20600 and ATSah_0_5G62160 and AtCg00510 and AtCg00630 and AtCg01060) or (ATSah_0_CG10220 and ATSah_0_CG10590 and ATSah_0_1G17180 and ATSah_0_1G37070 and ATSah_0_1G37990 and ATSah_0_1G50100 and ATSah_0_2G21460 and ATSah_0_2G46910 and ATSah_0_3G25290 and ATSah_0_4G13720 and ATSah_0_4G20600 and ATSah_0_5G62160 and AtCg00510 and AtCg00630 and AtCg01060) or (ATSah_0_CG10220 and ATSah_0_CG10510 and ATSah_0_1G17180 and ATSah_0_1G37070 and ATSah_0_1G37990 and ATSah_0_1G50100 and ATSah_0_2G21460 and ATSah_0_2G46910 and ATSah_0_3G25290 and ATSah_0_4G13720 and ATSah_0_4G20600 and ATSah_0_5G62160 and AtCg00510 and AtCg00630 and AtCg01060) or (ATSah_0_CG10680 and ATSah_0_CG10690 and ATSah_0_1G12040 and ATSah_0_1G17180 and ATSah_0_1G37070 and ATSah_0_1G37990 and ATSah_0_1G50100 and ATSah_0_2G46910 and ATSah_0_3G25290 and ATSah_0_4G20600 and ATSah_0_4G37200 and ATSah_0_5G62160 and AtCg00510 and AtCg00630 and AtCg01060) or (ATSah_0_CG10650 and ATSah_0_CG10680 and ATSah_0_1G12040 and ATSah_0_1G17180 and ATSah_0_1G37070 and ATSah_0_1G37990 and ATSah_0_1G50100 and ATSah_0_2G46910 and ATSah_0_3G25290 and ATSah_0_4G20600 and ATSah_0_4G37200 and ATSah_0_5G62160 and AtCg00510 and AtCg00630 and AtCg01060) or (ATSah_0_CG10640 and ATSah_0_CG10690 and ATSah_0_1G12040 and ATSah_0_1G17180 and ATSah_0_1G37070 and ATSah_0_1G37990 and ATSah_0_1G50100 and ATSah_0_2G46910 and ATSah_0_3G25290 and ATSah_0_4G20600 and ATSah_0_4G37200 and ATSah_0_5G62160 and AtCg00510 and AtCg00630 and AtCg01060) or (ATSah_0_CG10640 and ATSah_0_CG10650 and ATSah_0_1G12040 and ATSah_0_1G17180 and ATSah_0_1G37070 and ATSah_0_1G37990 and ATSah_0_1G50100 and ATSah_0_2G46910 and ATSah_0_3G25290 and ATSah_0_4G20600 and ATSah_0_4G37200 and ATSah_0_5G62160 and AtCg00510 and AtCg00630 and AtCg01060) or (ATSah_0_CG10590 and ATSah_0_CG10680 and ATSah_0_1G12040 and ATSah_0_1G17180 and ATSah_0_1G37070 and ATSah_0_1G37990 and ATSah_0_1G50100 and ATSah_0_2G46910 and ATSah_0_3G25290 and ATSah_0_4G20600 and ATSah_0_4G37200 and ATSah_0_5G62160 and AtCg00510 and AtCg00630 and AtCg01060) or (ATSah_0_CG10580 and ATSah_0_CG10690 and ATSah_0_1G12040 and ATSah_0_1G17180 and ATSah_0_1G37070 and ATSah_0_1G37990 and ATSah_0_1G50100 and ATSah_0_2G46910 and ATSah_0_3G25290 and ATSah_0_4G20600 and ATSah_0_4G37200 and ATSah_0_5G62160 and AtCg00510 and AtCg00630 and AtCg01060) or (ATSah_0_CG10590 and ATSah_0_CG10640 and ATSah_0_1G12040 and ATSah_0_1G17180 and ATSah_0_1G37070 and ATSah_0_1G37990 and ATSah_0_1G50100 and ATSah_0_2G46910 and ATSah_0_3G25290 and ATSah_0_4G20600 and ATSah_0_4G37200 and ATSah_0_5G62160 and AtCg00510 and AtCg00630 and AtCg01060) or (ATSah_0_CG10580 and ATSah_0_CG10650 and ATSah_0_1G12040 and ATSah_0_1G17180 and ATSah_0_1G37070 and ATSah_0_1G37990 and ATSah_0_1G50100 and ATSah_0_2G46910 and ATSah_0_3G25290 and ATSah_0_4G20600 and ATSah_0_4G37200 and ATSah_0_5G62160 and AtCg00510 and AtCg00630 and AtCg01060) or (ATSah_0_CG10510 and ATSah_0_CG10680 and ATSah_0_1G12040 and ATSah_0_1G17180 and ATSah_0_1G37070 and ATSah_0_1G37990 and ATSah_0_1G50100 and ATSah_0_2G46910 and ATSah_0_3G25290 and ATSah_0_4G20600 and ATSah_0_4G37200 and ATSah_0_5G62160 and AtCg00510 and AtCg00630 and AtCg01060) or (ATSah_0_CG10500 and ATSah_0_CG10690 and ATSah_0_1G12040 and ATSah_0_1G17180 and ATSah_0_1G37070 and ATSah_0_1G37990 and ATSah_0_1G50100 and ATSah_0_2G46910 and ATSah_0_3G25290 and ATSah_0_4G20600 and ATSah_0_4G37200 and ATSah_0_5G62160 and AtCg00510 and AtCg00630 and AtCg01060) or (ATSah_0_CG10580 and ATSah_0_CG10590 and ATSah_0_1G12040 and ATSah_0_1G17180 and ATSah_0_1G37070 and ATSah_0_1G37990 and ATSah_0_1G50100 and ATSah_0_2G46910 and ATSah_0_3G25290 and ATSah_0_4G20600 and ATSah_0_4G37200 and ATSah_0_5G62160 and AtCg00510 and AtCg00630 and AtCg01060) or (ATSah_0_CG10510 and ATSah_0_CG10640 and ATSah_0_1G12040 and ATSah_0_1G17180 and ATSah_0_1G37070 and ATSah_0_1G37990 and ATSah_0_1G50100 and ATSah_0_2G46910 and ATSah_0_3G25290 and ATSah_0_4G20600 and ATSah_0_4G37200 and ATSah_0_5G62160 and AtCg00510 and AtCg00630 and AtCg01060) or (ATSah_0_CG10500 and ATSah_0_CG10650 and ATSah_0_1G12040 and ATSah_0_1G17180 and ATSah_0_1G37070 and ATSah_0_1G37990 and ATSah_0_1G50100 and ATSah_0_2G46910 and ATSah_0_3G25290 and ATSah_0_4G20600 and ATSah_0_4G37200 and ATSah_0_5G62160 and AtCg00510 and AtCg00630 and AtCg01060) or (ATSah_0_CG10510 and ATSah_0_CG10580 and ATSah_0_1G12040 and ATSah_0_1G17180 and ATSah_0_1G37070 and ATSah_0_1G37990 and ATSah_0_1G50100 and ATSah_0_2G46910 and ATSah_0_3G25290 and ATSah_0_4G20600 and ATSah_0_4G37200 and ATSah_0_5G62160 and AtCg00510 and AtCg00630 and AtCg01060) or (ATSah_0_CG10500 and ATSah_0_CG10590 and ATSah_0_1G12040 and ATSah_0_1G17180 and ATSah_0_1G37070 and ATSah_0_1G37990 and ATSah_0_1G50100 and ATSah_0_2G46910 and ATSah_0_3G25290 and ATSah_0_4G20600 and ATSah_0_4G37200 and ATSah_0_5G62160 and AtCg00510 and AtCg00630 and AtCg01060) or (ATSah_0_CG10500 and ATSah_0_CG10510 and ATSah_0_1G12040 and ATSah_0_1G17180 and ATSah_0_1G37070 and ATSah_0_1G37990 and ATSah_0_1G50100 and ATSah_0_2G46910 and ATSah_0_3G25290 and ATSah_0_4G20600 and ATSah_0_4G37200 and ATSah_0_5G62160 and AtCg00510 and AtCg00630 and AtCg01060) or (ATSah_0_CG10220 and ATSah_0_CG10690 and ATSah_0_1G12040 and ATSah_0_1G17180 and ATSah_0_1G37070 and ATSah_0_1G37990 and ATSah_0_1G50100 and ATSah_0_2G46910 and ATSah_0_3G25290 and ATSah_0_4G20600 and ATSah_0_4G37200 and ATSah_0_5G62160 and AtCg00510 and AtCg00630 and AtCg01060) or (ATSah_0_CG10220 and ATSah_0_CG10650 and ATSah_0_1G12040 and ATSah_0_1G17180 and ATSah_0_1G37070 and ATSah_0_1G37990 and ATSah_0_1G50100 and ATSah_0_2G46910 and ATSah_0_3G25290 and ATSah_0_4G20600 and ATSah_0_4G37200 and ATSah_0_5G62160 and AtCg00510 and AtCg00630 and AtCg01060) or (ATSah_0_CG10220 and ATSah_0_CG10590 and ATSah_0_1G12040 and ATSah_0_1G17180 and ATSah_0_1G37070 and ATSah_0_1G37990 and ATSah_0_1G50100 and ATSah_0_2G46910 and ATSah_0_3G25290 and ATSah_0_4G20600 and ATSah_0_4G37200 and ATSah_0_5G62160 and AtCg00510 and AtCg00630 and AtCg01060) or (ATSah_0_CG10220 and ATSah_0_CG10510 and ATSah_0_1G12040 and ATSah_0_1G17180 and ATSah_0_1G37070 and ATSah_0_1G37990 and ATSah_0_1G50100 and ATSah_0_2G46910 and ATSah_0_3G25290 and ATSah_0_4G20600 and ATSah_0_4G37200 and ATSah_0_5G62160 and AtCg00510 and AtCg00630 and AtCg01060) or (ATSah_0_CG10680 and ATSah_0_CG10690 and ATSah_0_1G17180 and ATSah_0_1G37070 and ATSah_0_1G37990 and ATSah_0_1G47530 and ATSah_0_1G50100 and ATSah_0_2G21460 and ATSah_0_2G46910 and ATSah_0_4G13720 and ATSah_0_4G20600 and ATSah_0_5G62160 and AtCg00510 and AtCg00630 and AtCg01060) or (ATSah_0_CG10650 and ATSah_0_CG10680 and ATSah_0_1G17180 and ATSah_0_1G37070 and ATSah_0_1G37990 and ATSah_0_1G47530 and ATSah_0_1G50100 and ATSah_0_2G21460 and ATSah_0_2G46910 and ATSah_0_4G13720 and ATSah_0_4G20600 and ATSah_0_5G62160 and AtCg00510 and AtCg00630 and AtCg01060) or (ATSah_0_CG10640 and ATSah_0_CG10690 and ATSah_0_1G17180 and ATSah_0_1G37070 and ATSah_0_1G37990 and ATSah_0_1G47530 and ATSah_0_1G50100 and ATSah_0_2G21460 and ATSah_0_2G46910 and ATSah_0_4G13720 and ATSah_0_4G20600 and ATSah_0_5G62160 and AtCg00510 and AtCg00630 and AtCg01060) or (ATSah_0_CG10640 and ATSah_0_CG10650 and ATSah_0_1G17180 and ATSah_0_1G37070 and ATSah_0_1G37990 and ATSah_0_1G47530 and ATSah_0_1G50100 and ATSah_0_2G21460 and ATSah_0_2G46910 and ATSah_0_4G13720 and ATSah_0_4G20600 and ATSah_0_5G62160 and AtCg00510 and AtCg00630 and AtCg01060) or (ATSah_0_CG10590 and ATSah_0_CG10680 and ATSah_0_1G17180 and ATSah_0_1G37070 and ATSah_0_1G37990 and ATSah_0_1G47530 and ATSah_0_1G50100 and ATSah_0_2G21460 and ATSah_0_2G46910 and ATSah_0_4G13720 and ATSah_0_4G20600 and ATSah_0_5G62160 and AtCg00510 and AtCg00630 and AtCg01060) or (ATSah_0_CG10580 and ATSah_0_CG10690 and ATSah_0_1G17180 and ATSah_0_1G37070 and ATSah_0_1G37990 and ATSah_0_1G47530 and ATSah_0_1G50100 and ATSah_0_2G21460 and ATSah_0_2G46910 and ATSah_0_4G13720 and ATSah_0_4G20600 and ATSah_0_5G62160 and AtCg00510 and AtCg00630 and AtCg01060) or (ATSah_0_CG10590 and ATSah_0_CG10640 and ATSah_0_1G17180 and ATSah_0_1G37070 and ATSah_0_1G37990 and ATSah_0_1G47530 and ATSah_0_1G50100 and ATSah_0_2G21460 and ATSah_0_2G46910 and ATSah_0_4G13720 and ATSah_0_4G20600 and ATSah_0_5G62160 and AtCg00510 and AtCg00630 and AtCg01060) or (ATSah_0_CG10580 and ATSah_0_CG10650 and ATSah_0_1G17180 and ATSah_0_1G37070 and ATSah_0_1G37990 and ATSah_0_1G47530 and ATSah_0_1G50100 and ATSah_0_2G21460 and ATSah_0_2G46910 and ATSah_0_4G13720 and ATSah_0_4G20600 and ATSah_0_5G62160 and AtCg00510 and AtCg00630 and AtCg01060) or (ATSah_0_CG10510 and ATSah_0_CG10680 and ATSah_0_1G17180 and ATSah_0_1G37070 and ATSah_0_1G37990 and ATSah_0_1G47530 and ATSah_0_1G50100 and ATSah_0_2G21460 and ATSah_0_2G46910 and ATSah_0_4G13720 and ATSah_0_4G20600 and ATSah_0_5G62160 and AtCg00510 and AtCg00630 and AtCg01060) or (ATSah_0_CG10500 and ATSah_0_CG10690 and ATSah_0_1G17180 and ATSah_0_1G37070 and ATSah_0_1G37990 and ATSah_0_1G47530 and ATSah_0_1G50100 and ATSah_0_2G21460 and ATSah_0_2G46910 and ATSah_0_4G13720 and ATSah_0_4G20600 and ATSah_0_5G62160 and AtCg00510 and AtCg00630 and AtCg01060) or (ATSah_0_CG10580 and ATSah_0_CG10590 and ATSah_0_1G17180 and ATSah_0_1G37070 and ATSah_0_1G37990 and ATSah_0_1G47530 and ATSah_0_1G50100 and ATSah_0_2G21460 and ATSah_0_2G46910 and ATSah_0_4G13720 and ATSah_0_4G20600 and ATSah_0_5G62160 and AtCg00510 and AtCg00630 and AtCg01060) or (ATSah_0_CG10510 and ATSah_0_CG10640 and ATSah_0_1G17180 and ATSah_0_1G37070 and ATSah_0_1G37990 and ATSah_0_1G47530 and ATSah_0_1G50100 and ATSah_0_2G21460 and ATSah_0_2G46910 and ATSah_0_4G13720 and ATSah_0_4G20600 and ATSah_0_5G62160 and AtCg00510 and AtCg00630 and AtCg01060) or (ATSah_0_CG10500 and ATSah_0_CG10650 and ATSah_0_1G17180 and ATSah_0_1G37070 and ATSah_0_1G37990 and ATSah_0_1G47530 and ATSah_0_1G50100 and ATSah_0_2G21460 and ATSah_0_2G46910 and ATSah_0_4G13720 and ATSah_0_4G20600 and ATSah_0_5G62160 and AtCg00510 and AtCg00630 and AtCg01060) or (ATSah_0_CG10510 and ATSah_0_CG10580 and ATSah_0_1G17180 and ATSah_0_1G37070 and ATSah_0_1G37990 and ATSah_0_1G47530 and ATSah_0_1G50100 and ATSah_0_2G21460 and ATSah_0_2G46910 and ATSah_0_4G13720 and ATSah_0_4G20600 and ATSah_0_5G62160 and AtCg00510 and AtCg00630 and AtCg01060) or (ATSah_0_CG10500 and ATSah_0_CG10590 and ATSah_0_1G17180 and ATSah_0_1G37070 and ATSah_0_1G37990 and ATSah_0_1G47530 and ATSah_0_1G50100 and ATSah_0_2G21460 and ATSah_0_2G46910 and ATSah_0_4G13720 and ATSah_0_4G20600 and ATSah_0_5G62160 and AtCg00510 and AtCg00630 and AtCg01060) or (ATSah_0_CG10500 and ATSah_0_CG10510 and ATSah_0_1G17180 and ATSah_0_1G37070 and ATSah_0_1G37990 and ATSah_0_1G47530 and ATSah_0_1G50100 and ATSah_0_2G21460 and ATSah_0_2G46910 and ATSah_0_4G13720 and ATSah_0_4G20600 and ATSah_0_5G62160 and AtCg00510 and AtCg00630 and AtCg01060) or (ATSah_0_CG10220 and ATSah_0_CG10690 and ATSah_0_1G17180 and ATSah_0_1G37070 and ATSah_0_1G37990 and ATSah_0_1G47530 and ATSah_0_1G50100 and ATSah_0_2G21460 and ATSah_0_2G46910 and ATSah_0_4G13720 and ATSah_0_4G20600 and ATSah_0_5G62160 and AtCg00510 and AtCg00630 and AtCg01060) or (ATSah_0_CG10220 and ATSah_0_CG10650 and ATSah_0_1G17180 and ATSah_0_1G37070 and ATSah_0_1G37990 and ATSah_0_1G47530 and ATSah_0_1G50100 and ATSah_0_2G21460 and ATSah_0_2G46910 and ATSah_0_4G13720 and ATSah_0_4G20600 and ATSah_0_5G62160 and AtCg00510 and AtCg00630 and AtCg01060) or (ATSah_0_CG10220 and ATSah_0_CG10590 and ATSah_0_1G17180 and ATSah_0_1G37070 and ATSah_0_1G37990 and ATSah_0_1G47530 and ATSah_0_1G50100 and ATSah_0_2G21460 and ATSah_0_2G46910 and ATSah_0_4G13720 and ATSah_0_4G20600 and ATSah_0_5G62160 and AtCg00510 and AtCg00630 and AtCg01060) or (ATSah_0_CG10220 and ATSah_0_CG10510 and ATSah_0_1G17180 and ATSah_0_1G37070 and ATSah_0_1G37990 and ATSah_0_1G47530 and ATSah_0_1G50100 and ATSah_0_2G21460 and ATSah_0_2G46910 and ATSah_0_4G13720 and ATSah_0_4G20600 and ATSah_0_5G62160 and AtCg00510 and AtCg00630 and AtCg01060) or (ATSah_0_CG10680 and ATSah_0_CG10690 and ATSah_0_1G12040 and ATSah_0_1G17180 and ATSah_0_1G37070 and ATSah_0_1G37990 and ATSah_0_1G47530 and ATSah_0_1G50100 and ATSah_0_2G46910 and ATSah_0_4G20600 and ATSah_0_4G37200 and ATSah_0_5G62160 and AtCg00510 and AtCg00630 and AtCg01060) or (ATSah_0_CG10650 and ATSah_0_CG10680 and ATSah_0_1G12040 and ATSah_0_1G17180 and ATSah_0_1G37070 and ATSah_0_1G37990 and ATSah_0_1G47530 and ATSah_0_1G50100 and ATSah_0_2G46910 and ATSah_0_4G20600 and ATSah_0_4G37200 and ATSah_0_5G62160 and AtCg00510 and AtCg00630 and AtCg01060) or (ATSah_0_CG10640 and ATSah_0_CG10690 and ATSah_0_1G12040 and ATSah_0_1G17180 and ATSah_0_1G37070 and ATSah_0_1G37990 and ATSah_0_1G47530 and ATSah_0_1G50100 and ATSah_0_2G46910 and ATSah_0_4G20600 and ATSah_0_4G37200 and ATSah_0_5G62160 and AtCg00510 and AtCg00630 and AtCg01060) or (ATSah_0_CG10640 and ATSah_0_CG10650 and ATSah_0_1G12040 and ATSah_0_1G17180 and ATSah_0_1G37070 and ATSah_0_1G37990 and ATSah_0_1G47530 and ATSah_0_1G50100 and ATSah_0_2G46910 and ATSah_0_4G20600 and ATSah_0_4G37200 and ATSah_0_5G62160 and AtCg00510 and AtCg00630 and AtCg01060) or (ATSah_0_CG10590 and ATSah_0_CG10680 and ATSah_0_1G12040 and ATSah_0_1G17180 and ATSah_0_1G37070 and ATSah_0_1G37990 and ATSah_0_1G47530 and ATSah_0_1G50100 and ATSah_0_2G46910 and ATSah_0_4G20600 and ATSah_0_4G37200 and ATSah_0_5G62160 and AtCg00510 and AtCg00630 and AtCg01060) or (ATSah_0_CG10580 and ATSah_0_CG10690 and ATSah_0_1G12040 and ATSah_0_1G17180 and ATSah_0_1G37070 and ATSah_0_1G37990 and ATSah_0_1G47530 and ATSah_0_1G50100 and ATSah_0_2G46910 and ATSah_0_4G20600 and ATSah_0_4G37200 and ATSah_0_5G62160 and AtCg00510 and AtCg00630 and AtCg01060) or (ATSah_0_CG10590 and ATSah_0_CG10640 and ATSah_0_1G12040 and ATSah_0_1G17180 and ATSah_0_1G37070 and ATSah_0_1G37990 and